# Biosynthesis of unsaturated fatty acids - Yersinia pestis D182038
KEGG pathway ypx01040
Organism: Yersinia pestis D182038 (Prokaryotes > Bacteria > Enterobacteria > Yersinia)
The steps and any description are KEGG's general ones. This genome's genes are matched to them by orthology.
Class: Metabolism > Lipid metabolism

[Reactions]
* Palmitoyl-CoA => Hexadecanoic acid. Palmitoyl-CoA + H2O <=> CoA + Hexadecanoic acid (R01274, EC 3.1.2.2, 3.1.2.20, 3.1.2.-). Catalysed by acyl-CoA thioesterase I: YPD8_2694; acyl-CoA thioesterase II: tesB (YPD8_2742); acyl-CoA thioesterase: YPD8_1317.
